# Xylene degradation - Listeria monocytogenes SLCC2372 (serotype 1/2c)
KEGG pathway lmx00622
Organism: Listeria monocytogenes SLCC2372 (serotype 1/2c) (Prokaryotes > Bacteria > Bacilli > Listeria)
The steps and any description are KEGG's general ones. This genome's genes are matched to them by orthology.
Class: Metabolism > Xenobiotics biodegradation and metabolism

## Reactions
4-Methylcatechol => 2-Hydroxy-5-methyl-cis,cis-muconic semialdehyde. 4-Methylcatechol + Oxygen <=> 2-Hydroxy-5-methyl-cis,cis-muconic semialdehyde (R05295, EC 1.13.11.2). Catalysed by catechol 2,3-dioxygenase: LMOSLCC2372_0656.
2-Hydroxy-5-methyl-cis,cis-muconate <=> 2-Oxo-5-methyl-cis-muconate (R05389, EC 5.3.2.6). Catalysed by 4-oxalocrotonate tautomerase: LMOSLCC2372_2628.
2,3-Dihydroxytoluene => 2-Hydroxy-6-keto-2,4-heptadienoate. 2,3-Dihydroxytoluene + Oxygen <=> 2-Hydroxy-6-keto-2,4-heptadienoate (R04089, EC 1.13.11.2). Catalysed by catechol 2,3-dioxygenase: LMOSLCC2372_0656.
